Cardiolipin Biosynthesis CL(12:0/a-15:0/a-21:0/a-21:0) (SMP0192264)

Organism: Homo sapiens
Category: Metabolite Pathway / Metabolic

Summary:
Cardiolipin (CL) is an important component of the inner mitochondrial membrane where it constitutes about 20% of the total lipid composition. It is essential for the optimal function of numerous enzymes that are involved in mitochondrial energy metabolism (Wikipedia). Cardiolipin biosynthesis occurs mainly in the mitochondria, but there also exists an alternative synthesis route for CDP-diacylglycerol that takes place in the endoplasmic reticulum. This second route may supplement this pathway. All membrane-localized enzymes are coloured dark green in the image. First, dihydroxyacetone phosphate (or glycerone phosphate) from glycolysis is used by the cytosolic enzyme glycerol-3-phosphate dehydrogenase [NAD(+)] to synthesize sn-glycerol 3-phosphate. Second, the mitochondrial outer membrane enzyme glycerol-3-phosphate acyltransferase esterifies an acyl-group to the sn-1 position of sn-glycerol 3-phosphate to form 1-acyl-sn-glycerol 3-phosphate (lysophosphatidic acid or LPA). Third, the enzyme 1-acyl-sn-glycerol-3-phosphate acyltransferase converts LPA into phosphatidic acid (PA or 1,2-diacyl-sn-glycerol 3-phosphate) by esterifying an acyl-group to the sn-2 position of the glycerol backbone. PA is then transferred to the inner mitochondrial membrane to continue cardiolipin synthesis. Fourth, magnesium-dependent phosphatidate cytidylyltransferase catalyzes the conversion of PA into CDP-diacylglycerol. Fifth, CDP-diacylglycerol--glycerol-3-phosphate 3-phosphatidyltransferase synthesizes phosphatidylglycerophosphate (PGP). Sixth, phosphatidylglycerophosphatase and protein-tyrosine phosphatase dephosphorylates PGP to form phosphatidylglycerol (PG). Last, cardiolipin synthase catalyzes the synthesis of cardiolipin by transferring a phosphatidyl group from a second CDP-diacylglycerol to PG. It requires a divalent metal cation cofactor.

Reactions among these elements:
1. Dihydroxyacetone phosphate + NADH => Glycerol 3-phosphate + NAD; catalysed by Glycerol-3-phosphate dehydrogenase [NAD(+)], cytoplasmic (GPD1)
2. Lauroyl-CoA + Glycerol 3-phosphate => Coenzyme A + LysoPA(12:0/0:0); catalysed by Glycerol-3-phosphate acyltransferase (GPAM), glycerol-3-phosphate acyltransferase

Proteins:
Glycerol-3-phosphate dehydrogenase [NAD(+)], cytoplasmic (GPD1, P21695); 1-Acyl-sn-glycerol-3-phosphate acyltransferase epsilon (AGPAT5, Q9NUQ2); Phosphatidate cytidylyltransferase 2 (CDS2, O95674); CDP-diacylglycerol--glycerol-3-phosphate 3-phosphatidyltransferase, mitochondrial (PGS1, Q32NB8); Phosphatidylglycerophosphatase and protein-tyrosine phosphatase 1 (PTPMT1, Q8WUK0); Cardiolipin synthase (CRLS1, Q9UJA2); Glycerol-3-phosphate acyltransferase

Genes in the diagram:
GPAM

Metabolites:
Anteisopentadecanoyl-CoA; CDP-DG(a-21:0/a-21:0); Coenzyme A; Cytidine monophosphate; Cytidine triphosphate; Dihydroxyacetone phosphate; Glycerol 3-phosphate; Hydrogen Ion; Lauroyl-CoA; LysoPA(12:0/0:0); NAD; NADH; PG(16:0/16:0); Phosphate; Pyrophosphate; Water

References:
PMID 16678169, PMID 21173190, PMID 22409430, PMID 16460752, PMID 24549054, PMID 7772607, PMID 14702039, PMID 17974005